Fatty acid metabolism - Aquiluna borgnonia
KEGG pathway aqg01212
Organism: Aquiluna borgnonia (Prokaryotes > Bacteria > Actinomycetota > Aquiluna)
Projected from a reference pathway through KEGG orthologs, so not all of it need apply to this organism.
Class: Pathway map

beta-Oxidation (module M00087, partly present):
1) Palmitoyl-CoA => trans-Hexadec-2-enoyl-CoA. Palmitoyl-CoA + FAD <=> trans-Hexadec-2-enoyl-CoA + FADH2 (R01279, EC 1.3.3.6). Catalysed by acyl-CoA oxidase: HRU87_00130.
2) trans-Hexadec-2-enoyl-CoA <=> (S)-3-Hydroxyhexadecanoyl-CoA. Reaction R04738. No gene is listed for this step.
3) (S)-3-Hydroxyhexadecanoyl-CoA <=> 3-Oxopalmitoyl-CoA. Reaction R04737. No gene is listed for this step.
4) 3-Oxopalmitoyl-CoA <=> Tetradecanoyl-CoA + Acetyl-CoA. Tetradecanoyl-CoA + Acetyl-CoA <=> CoA + 3-Oxopalmitoyl-CoA (R03991, EC 2.3.1.16). Catalysed by acetyl-CoA acyltransferase: HRU87_00135.
5) Tetradecanoyl-CoA => trans-Tetradec-2-enoyl-CoA. Tetradecanoyl-CoA + FAD <=> trans-Tetradec-2-enoyl-CoA + FADH2 (R03990, EC 1.3.3.6). Catalysed by acyl-CoA oxidase: HRU87_00130.
6) trans-Tetradec-2-enoyl-CoA <=> (S)-3-Hydroxytetradecanoyl-CoA. Reaction R04740. No gene is listed for this step.
7) (S)-3-Hydroxytetradecanoyl-CoA <=> 3-Oxotetradecanoyl-CoA. Reaction R04739. No gene is listed for this step.
8) 3-Oxotetradecanoyl-CoA <=> Lauroyl-CoA + Acetyl-CoA. Lauroyl-CoA + Acetyl-CoA <=> CoA + 3-Oxotetradecanoyl-CoA (R03858, EC 2.3.1.16). Catalysed by acetyl-CoA acyltransferase: HRU87_00135.
9) Lauroyl-CoA => 2-trans-Dodecenoyl-CoA. Lauroyl-CoA + FAD <=> 2-trans-Dodecenoyl-CoA + FADH2 (R03857, EC 1.3.3.6). Catalysed by acyl-CoA oxidase: HRU87_00130.
10) 2-trans-Dodecenoyl-CoA <=> (S)-3-Hydroxydodecanoyl-CoA. Reaction R04170. No gene is listed for this step.
11) (S)-3-Hydroxydodecanoyl-CoA <=> 3-Oxododecanoyl-CoA. Reaction R04741. No gene is listed for this step.
12) 3-Oxododecanoyl-CoA <=> Decanoyl-CoA + Acetyl-CoA. Decanoyl-CoA + Acetyl-CoA <=> CoA + 3-Oxododecanoyl-CoA (R04742, EC 2.3.1.16). Catalysed by acetyl-CoA acyltransferase: HRU87_00135.
13) Decanoyl-CoA => trans-Dec-2-enoyl-CoA. Decanoyl-CoA + FAD <=> trans-Dec-2-enoyl-CoA + FADH2 (R04754, EC 1.3.3.6). Catalysed by acyl-CoA oxidase: HRU87_00130.
14) trans-Dec-2-enoyl-CoA <=> (S)-Hydroxydecanoyl-CoA. Reaction R04744. No gene is listed for this step.
15) (S)-Hydroxydecanoyl-CoA <=> 3-Oxodecanoyl-CoA. Reaction R04743. No gene is listed for this step.
16) 3-Oxodecanoyl-CoA <=> Octanoyl-CoA + Acetyl-CoA. Octanoyl-CoA + Acetyl-CoA <=> CoA + 3-Oxodecanoyl-CoA (R03778, EC 2.3.1.16). Catalysed by acetyl-CoA acyltransferase: HRU87_00135.
17) Octanoyl-CoA => trans-Oct-2-enoyl-CoA. Octanoyl-CoA + FAD <=> trans-Oct-2-enoyl-CoA + FADH2 (R03777, EC 1.3.3.6). Catalysed by acyl-CoA oxidase: HRU87_00130.
18) trans-Oct-2-enoyl-CoA <=> (S)-3-Hydroxyoctanoyl-CoA. Reaction R04746. No gene is listed for this step.
19) (S)-3-Hydroxyoctanoyl-CoA <=> 3-Oxooctanoyl-CoA. Reaction R04745. No gene is listed for this step.
20) 3-Oxooctanoyl-CoA <=> Hexanoyl-CoA + Acetyl-CoA. Hexanoyl-CoA + Acetyl-CoA <=> CoA + 3-Oxooctanoyl-CoA (R04747, EC 2.3.1.16). Catalysed by acetyl-CoA acyltransferase: HRU87_00135.
21) Hexanoyl-CoA => trans-Hex-2-enoyl-CoA. Hexanoyl-CoA + FAD <=> trans-Hex-2-enoyl-CoA + FADH2 (R04751, EC 1.3.3.6). Catalysed by acyl-CoA oxidase: HRU87_00130.
22) trans-Hex-2-enoyl-CoA <=> (S)-Hydroxyhexanoyl-CoA. Reaction R04749. No gene is listed for this step.
23) (S)-Hydroxyhexanoyl-CoA <=> 3-Oxohexanoyl-CoA. Reaction R04748. No gene is listed for this step.
24) 3-Oxohexanoyl-CoA <=> Butanoyl-CoA + Acetyl-CoA. Acetyl-CoA + Butanoyl-CoA <=> CoA + 3-Oxohexanoyl-CoA (R01177, EC 2.3.1.16). Catalysed by acetyl-CoA acyltransferase: HRU87_00135.
25) Butanoyl-CoA <=> Crotonoyl-CoA. Butanoyl-CoA + FAD <=> FADH2 + Crotonoyl-CoA (R01175, EC 1.3.3.6). Catalysed by acyl-CoA oxidase: HRU87_00130.
26) Crotonoyl-CoA <=> (S)-3-Hydroxybutanoyl-CoA. Reaction R03026. No gene is listed for this step.
27) (S)-3-Hydroxybutanoyl-CoA <=> Acetoacetyl-CoA. Reaction R01975. No gene is listed for this step.
28) Acetoacetyl-CoA <=> Acetyl-CoA. 2 Acetyl-CoA <=> CoA + Acetoacetyl-CoA (R00238, EC 2.3.1.16). Catalysed by acetyl-CoA acyltransferase: HRU87_00135.

Fatty acid biosynthesis, initiation (module M00082, partly present):
1) Acetyl-CoA => Malonyl-CoA. ATP + Acetyl-CoA + HCO3- <=> ADP + Orthophosphate + Malonyl-CoA (R00742, EC 6.4.1.2). Catalysed by acetyl-CoA/propionyl-CoA/long-chain acyl-CoA carboxylase, biotin carboxylase, biotin carboxyl carrier protein: HRU87_01270.
2) Malonyl-CoA => Malonyl-[acyl-carrier protein]. Malonyl-CoA + Acyl-carrier protein <=> CoA + Malonyl-[acyl-carrier protein] (R01626, EC 2.3.1.39). Catalysed by [acyl-carrier-protein] S-malonyltransferase: HRU87_03160.
3) From the substrate of step 1: Acetyl-CoA => Acetyl-[acyl-carrier protein]. Reaction R01624. No gene is listed for this step.
4) Acetyl-[acyl-carrier protein] + Malonyl-[acyl-carrier protein] => Acetoacetyl-[acp]. Acetyl-[acyl-carrier protein] + Malonyl-[acyl-carrier protein] <=> Acetoacetyl-[acp] + CO2 + Acyl-carrier protein (R04355, EC 2.3.1.179). Catalysed by 3-oxoacyl-[acyl-carrier-protein] synthase II: fabF (HRU87_03145).
Alternative to steps 3-4: Acetyl-CoA + Malonyl-[acyl-carrier protein] => Acetoacetyl-[acp]. Acetyl-CoA + Malonyl-[acyl-carrier protein] <=> Acetoacetyl-[acp] + CoA + CO2 (R10707, EC 2.3.1.180). Catalysed by 3-oxoacyl-[acyl-carrier-protein] synthase III: HRU87_03155.

Further reactions:
Acetoacetyl-[acp] => (3R)-3-Hydroxybutanoyl-[acyl-carrier protein]. (3R)-3-Hydroxybutanoyl-[acyl-carrier protein] + NADP+ <=> Acetoacetyl-[acp] + NADPH + H+ (R04533, EC 1.1.1.100). Catalysed by 3-oxoacyl-[acyl-carrier protein] reductase: fabG (HRU87_03890).
Butyryl-[acp] + Malonyl-[acyl-carrier protein] => 3-Oxohexanoyl-[acp]. Butyryl-[acp] + Malonyl-[acyl-carrier protein] <=> 3-Oxohexanoyl-[acp] + CO2 + Acyl-carrier protein (R04952, EC 2.3.1.179). Catalysed by 3-oxoacyl-[acyl-carrier-protein] synthase II: fabF.
3-Oxohexanoyl-[acp] => (3R)-3-Hydroxyhexanoyl-[acyl-carrier protein]. (3R)-3-Hydroxyhexanoyl-[acyl-carrier protein] + NADP+ <=> 3-Oxohexanoyl-[acp] + NADPH + H+ (R04953, EC 1.1.1.100). Catalysed by 3-oxoacyl-[acyl-carrier protein] reductase: fabG.
Hexanoyl-[acp] + Malonyl-[acyl-carrier protein] => 3-Oxooctanoyl-[acp]. Hexanoyl-[acp] + Malonyl-[acyl-carrier protein] <=> 3-Oxooctanoyl-[acp] + CO2 + Acyl-carrier protein (R04957, EC 2.3.1.179). Catalysed by 3-oxoacyl-[acyl-carrier-protein] synthase II: fabF.
3-Oxooctanoyl-[acp] => (3R)-3-Hydroxyoctanoyl-[acyl-carrier protein]. (3R)-3-Hydroxyoctanoyl-[acyl-carrier protein] + NADP+ <=> 3-Oxooctanoyl-[acp] + NADPH + H+ (R04536, EC 1.1.1.100). Catalysed by 3-oxoacyl-[acyl-carrier protein] reductase: fabG.
Octanoyl-[acp] + Malonyl-[acyl-carrier protein] => 3-Oxodecanoyl-[acp]. Octanoyl-[acp] + Malonyl-[acyl-carrier protein] <=> 3-Oxodecanoyl-[acp] + CO2 + Acyl-carrier protein (R04960, EC 2.3.1.179). Catalysed by 3-oxoacyl-[acyl-carrier-protein] synthase II: fabF.
3-Oxodecanoyl-[acp] => (3R)-3-Hydroxydecanoyl-[acyl-carrier protein]. (3R)-3-Hydroxydecanoyl-[acyl-carrier protein] + NADP+ <=> 3-Oxodecanoyl-[acp] + NADPH (R04534, EC 1.1.1.100). Catalysed by 3-oxoacyl-[acyl-carrier protein] reductase: fabG.
Decanoyl-[acp] + Malonyl-[acyl-carrier protein] => 3-Oxododecanoyl-[acp]. Decanoyl-[acp] + Malonyl-[acyl-carrier protein] <=> 3-Oxododecanoyl-[acp] + CO2 + Acyl-carrier protein (R04963, EC 2.3.1.179). Catalysed by 3-oxoacyl-[acyl-carrier-protein] synthase II: fabF.
3-Oxododecanoyl-[acp] => (3R)-3-Hydroxydodecanoyl-[acyl-carrier protein]. (3R)-3-Hydroxydodecanoyl-[acyl-carrier protein] + NADP+ <=> 3-Oxododecanoyl-[acp] + NADPH + H+ (R04964, EC 1.1.1.100). Catalysed by 3-oxoacyl-[acyl-carrier protein] reductase: fabG.
Dodecanoyl-[acyl-carrier protein] + Malonyl-[acyl-carrier protein] => 3-Oxotetradecanoyl-[acp]. Dodecanoyl-[acyl-carrier protein] + Malonyl-[acyl-carrier protein] <=> 3-Oxotetradecanoyl-[acp] + CO2 + Acyl-carrier protein (R04726, EC 2.3.1.179). Catalysed by 3-oxoacyl-[acyl-carrier-protein] synthase II: fabF.
3-Oxotetradecanoyl-[acp] => (3R)-3-Hydroxytetradecanoyl-[acyl-carrier protein]. (3R)-3-Hydroxytetradecanoyl-[acyl-carrier protein] + NADP+ <=> 3-Oxotetradecanoyl-[acp] + NADPH + H+ (R04566, EC 1.1.1.100). Catalysed by 3-oxoacyl-[acyl-carrier protein] reductase: fabG.
Tetradecanoyl-[acp] + Malonyl-[acyl-carrier protein] => 3-Oxohexadecanoyl-[acp]. Tetradecanoyl-[acp] + Malonyl-[acyl-carrier protein] <=> 3-Oxohexadecanoyl-[acp] + CO2 + Acyl-carrier protein (R04968, EC 2.3.1.179). Catalysed by 3-oxoacyl-[acyl-carrier-protein] synthase II: fabF.
3-Oxohexadecanoyl-[acp] => (3R)-3-Hydroxypalmitoyl-[acyl-carrier protein]. (3R)-3-Hydroxypalmitoyl-[acyl-carrier protein] + NADP+ <=> 3-Oxohexadecanoyl-[acp] + NADPH + H+ (R04543, EC 1.1.1.100). Catalysed by 3-oxoacyl-[acyl-carrier protein] reductase: fabG.
(6Z,9Z,12Z,15Z,18Z,21Z)-Tetracosahexaenoyl-CoA => (2E,6Z,9Z,12Z,15Z,18Z,21Z)-Tetracosaheptaenoyl-CoA. (6Z,9Z,12Z,15Z,18Z,21Z)-Tetracosahexaenoyl-CoA + Oxygen <=> (2E,6Z,9Z,12Z,15Z,18Z,21Z)-Tetracosaheptaenoyl-CoA + Hydrogen peroxide (R07934, EC 1.3.3.6). Catalysed by acyl-CoA oxidase: HRU87_00130.
(6Z,9Z,12Z,15Z,18Z)-Tetracosapentaenoyl-CoA => (2E,6Z,9Z,12Z,15Z,18Z)-Tetracosahexaenoyl-CoA. (6Z,9Z,12Z,15Z,18Z)-Tetracosapentaenoyl-CoA + Oxygen <=> (2E,6Z,9Z,12Z,15Z,18Z)-Tetracosahexaenoyl-CoA + Hydrogen peroxide (R07950, EC 1.3.3.6). Catalysed by acyl-CoA oxidase: HRU87_00130.
Hexadecanoic acid => Palmitoyl-CoA. ATP + Hexadecanoic acid + CoA <=> AMP + Palmitoyl-CoA + Diphosphate (R01280, EC 6.2.1.3). Catalysed by long-chain-fatty-acid---CoA ligase: HRU87_04265.
Hexadecanoyl-[acp] => 3-Oxostearoyl-[acp]. Hexadecanoyl-[acp] + Malonyl-[acyl-carrier protein] <=> 3-Oxostearoyl-[acp] + Acyl-carrier protein + CO2 (R07762, EC 2.3.1.179). Catalysed by 3-oxoacyl-[acyl-carrier-protein] synthase II: fabF.
3-Oxostearoyl-[acp] => (3R)-3-Hydroxyoctadecanoyl-[acyl-carrier protein]. 3-Oxostearoyl-[acp] + NADPH + H+ <=> (3R)-3-Hydroxyoctadecanoyl-[acyl-carrier protein] + NADP+ (R07763, EC 1.1.1.100). Catalysed by 3-oxoacyl-[acyl-carrier protein] reductase: fabG.

Modules complete in this genome:
beta-Oxidation, acyl-CoA synthesis (M00086)
